A KEGG organism pathway
Organism: Pseudomonas aeruginosa c7447m (Prokaryotes > Bacteria > other Gammaproteobacteria > Pseudomonas)
Derived from the reference map by orthology, which does not show that the pathway is active here.

## Reaction sequence 1
Step 1: L-Valine <=> 3-Methyl-2-oxobutanoic acid. L-Valine + 2-Oxoglutarate <=> 3-Methyl-2-oxobutanoic acid + L-Glutamate (R01214, EC 2.6.1.42). Catalysed by branched-chain amino acid aminotransferase: ilvE (M802_5184).
Step 2: 3-Methyl-2-oxobutanoic acid => 2-Dehydropantoate. 5,10-Methylenetetrahydrofolate + 3-Methyl-2-oxobutanoic acid + H2O <=> Tetrahydrofolate + 2-Dehydropantoate (R01226, EC 2.1.2.11). Catalysed by 3-methyl-2-oxobutanoate hydroxymethyltransferase: panB (M802_1640), panB (M802_4891).
Step 3: 2-Dehydropantoate <=> (R)-Pantoate. (R)-Pantoate + NADP+ <=> 2-Dehydropantoate + NADPH + H+ (R02472, EC 1.1.1.169). Catalysed by 2-dehydropantoate 2-reductase: M802_1797, M802_4540.
Step 4: New starting compound: L-Aspartate => beta-Alanine. L-Aspartate <=> beta-Alanine + CO2 (R00489, EC 4.1.1.11). Catalysed by aspartate 1-decarboxylase: panD (M802_4893).
Step 5: (R)-Pantoate + beta-Alanine => Pantothenate. ATP + (R)-Pantoate + beta-Alanine <=> AMP + Diphosphate + Pantothenate (R02473, EC 6.3.2.1). Catalysed by pantoate--beta-alanine ligase: panC (M802_4892).

## Reaction sequence 2
Step 1: Pantothenate => D-4'-Phosphopantothenate. ATP + Pantothenate <=> ADP + D-4'-Phosphopantothenate (R03018, EC 2.7.1.33). Catalysed by type III pantothenate kinase: coaX (M802_4413).
Step 2: D-4'-Phosphopantothenate => (R)-4'-Phosphopantothenoyl-L-cysteine. CTP + D-4'-Phosphopantothenate + L-Cysteine <=> CMP + Diphosphate + (R)-4'-Phosphopantothenoyl-L-cysteine (R04231, EC 6.3.2.5). Catalysed by phosphopantothenoylcysteine decarboxylase / phosphopantothenate---cysteine ligase: coaBC (M802_5498).
Step 3: (R)-4'-Phosphopantothenoyl-L-cysteine => Pantetheine 4'-phosphate. (R)-4'-Phosphopantothenoyl-L-cysteine <=> Pantetheine 4'-phosphate + CO2 (R03269, EC 4.1.1.36). Catalysed by phosphopantothenoylcysteine decarboxylase / phosphopantothenate---cysteine ligase: coaBC.
Step 4: Pantetheine 4'-phosphate <=> Dephospho-CoA. ATP + Pantetheine 4'-phosphate <=> Diphosphate + Dephospho-CoA (R03035, EC 2.7.7.3). Catalysed by pantetheine-phosphate adenylyltransferase: coaD (M802_371).
Step 5: Dephospho-CoA => CoA. ATP + Dephospho-CoA <=> ADP + CoA (R00130, EC 2.7.1.24). Catalysed by dephospho-CoA kinase: coaE (M802_4673).

## Reaction sequence 3
Step 1: Uracil <=> 5,6-Dihydrouracil. 5,6-Dihydrouracil + NAD+ <=> Uracil + NADH + H+ (R00977, EC 1.3.1.1). Catalysed by dihydropyrimidine dehydrogenase (NAD+) subunit PreT: M802_450; dihydropyrimidine dehydrogenase (NAD+) subunit PreA: M802_449.
Step 2: 5,6-Dihydrouracil => 3-Ureidopropionate. 5,6-Dihydrouracil + H2O <=> 3-Ureidopropionate (R02269, EC 3.5.2.2). Catalysed by dihydropyrimidinase: hydA (M802_451).
Step 3: 3-Ureidopropionate => beta-Alanine. 3-Ureidopropionate + H2O <=> beta-Alanine + CO2 + Ammonia (R00905, EC 3.5.1.6). Catalysed by beta-ureidopropionase / N-carbamoyl-L-amino-acid hydrolase: M802_453.
Step 4: New starting compound: Thymine => (R)-5,6-Dihydrothymine. (R)-5,6-Dihydrothymine + NAD+ <=> Thymine + NADH + H+ (R11026, EC 1.3.1.1). Catalysed by dihydropyrimidine dehydrogenase (NAD+) subunit PreT: M802_450; dihydropyrimidine dehydrogenase (NAD+) subunit PreA: M802_449.
Step 5: (R)-5,6-Dihydrothymine => (R)-3-Ureidoisobutyrate. (R)-5,6-Dihydrothymine + H2O <=> (R)-3-Ureidoisobutyrate (R03055, EC 3.5.2.2). Catalysed by dihydropyrimidinase: hydA.
Step 6: (R)-3-Ureidoisobutyrate => (R)-3-Amino-2-methylpropanoate. (R)-3-Ureidoisobutyrate + H2O <=> (R)-3-Amino-2-methylpropanoate + CO2 + Ammonia (R04666, EC 3.5.1.6). Catalysed by beta-ureidopropionase / N-carbamoyl-L-amino-acid hydrolase: M802_453.

## Further reactions
3-Aminopropanal => beta-Alanine. 3-Aminopropanal + NAD+ + H2O <=> beta-Alanine + NADH + H+ (R00904, EC 1.2.1.3). Catalysed by aldehyde dehydrogenase (NAD+): M802_5067.
Pantetheine 4'-phosphate <=> Dephospho-CoA. Dephospho-CoA + H2O <=> Pantetheine 4'-phosphate + AMP (R03036, EC 3.6.1.9). Catalysed by nucleoside triphosphate diphosphatase: M802_963.
CoA + Apo-[acyl-carrier protein] => Acyl-carrier protein + Adenosine 3',5'-bisphosphate. CoA + Apo-[acyl-carrier protein] <=> Adenosine 3',5'-bisphosphate + Acyl-carrier protein (R01625, EC 2.7.8.7). Catalysed by enterobactin synthetase component D / holo-[acyl-carrier protein] synthase: M802_1199.
Acyl-carrier protein => Pantetheine 4'-phosphate + Apo-[acyl-carrier protein]. Acyl-carrier protein + H2O <=> Pantetheine 4'-phosphate + Apo-[acyl-carrier protein] (R01623, EC 3.1.4.14). Catalysed by acyl carrier protein phosphodiesterase: M802_4493.
Pyruvate => (S)-2-Acetolactate. (S)-2-Acetolactate + CO2 <=> 2 Pyruvate (R00226, EC 2.2.1.6). Catalysed by acetolactate synthase I/II/III large subunit: M802_1455, M802_2097, M802_3628, M802_4310, ilvB (M802_4857); acetolactate synthase I/III small subunit: ilvN (M802_4856).
(S)-2-Acetolactate => (R)-2,3-Dihydroxy-3-methylbutanoate. (R)-2,3-Dihydroxy-3-methylbutanoate + NADP+ <=> (S)-2-Acetolactate + NADPH + H+ (R04439, EC 1.1.1.86). Catalysed by ketol-acid reductoisomerase: ilvC (M802_4855).
(R)-2,3-Dihydroxy-3-methylbutanoate => 3-Methyl-2-oxobutanoic acid. (R)-2,3-Dihydroxy-3-methylbutanoate <=> 3-Methyl-2-oxobutanoic acid + H2O (R04441, EC 4.2.1.9). Catalysed by dihydroxy-acid dehydratase: ilvD (M802_361).
Pantetheine => Pantetheine 4'-phosphate. ATP + Pantetheine <=> ADP + Pantetheine 4'-phosphate (R02971, EC 2.7.1.33). Catalysed by type III pantothenate kinase: coaX.
N-((R)-Pantothenoyl)-L-cysteine => (R)-4'-Phosphopantothenoyl-L-cysteine. ATP + N-((R)-Pantothenoyl)-L-cysteine <=> ADP + (R)-4'-Phosphopantothenoyl-L-cysteine (R04391, EC 2.7.1.33). Catalysed by type III pantothenate kinase: coaX.

## Compounds on the reference map, across all species
CoA; Pyruvate; L-Aspartate; Adenosine 3',5'-bisphosphate; L-Cysteine; beta-Alanine; Uracil; 3-Methyl-2-oxobutanoic acid; L-Valine; Acyl-carrier protein; 5,6-Dihydrouracil; (R)-Pantoate; Spermine; Pantetheine; Pantothenate; Dephospho-CoA; 2-Dehydropantoate; (R)-4-Dehydropantoate; (R)-3,3-Dimethylmalate; Pantetheine 4'-phosphate; 3-Ureidopropionate; D-4'-Phosphopantothenate; Apo-[acyl-carrier protein]; N-((R)-Pantothenoyl)-L-cysteine; (R)-2,3-Dihydroxy-3-methylbutanoate; (R)-4'-Phosphopantothenoyl-L-cysteine; 3-Aminopropanal; Pantothenol; (S)-2-Acetolactate; (R)-4-Phosphopantoate

This pathway is Pantothenate and CoA biosynthesis - Pseudomonas aeruginosa c7447m.
KEGG pathway paec00770
Class: Metabolism > Metabolism of cofactors and vitamins

## Modules complete in this genome
Valine/isoleucine biosynthesis, pyruvate => valine / 2-oxobutanoate => isoleucine (M00019)
Pyrimidine degradation, uracil => beta-alanine, thymine => 3-aminoisobutanoate (M00046)
Pantothenate biosynthesis, valine/L-aspartate => pantothenate (M00119)
Coenzyme A biosynthesis, pantothenate => CoA (M00120)

## Related pathways
Glycolysis / Gluconeogenesis; Pyrimidine metabolism; Alanine, aspartate and glutamate metabolism; Cysteine and methionine metabolism; Arginine and proline metabolism; beta-Alanine metabolism; Propanoate metabolism
